AGORA2 Staphylococcus aureus M1405: Vitamin B2 metabolism
Organism: Staphylococcus aureus M1405
14 reactions and 13 genes.

1. 3,4-Dihydroxy-2-butanone-4-phosphate synthase, EC 4.1.99.12
   D-ribulose 5-phosphate(2-) => 3,4-dihydroxy-2-butanone 4-phosphate + Formate + proton  (cytosol)
   Genes: 1169276.3.1644_6.peg

2. riboflavin synthase, EC 2.5.1.9
   4-(1-D-Ribitylamino)-5-aminouracil + 3,4-dihydroxy-2-butanone 4-phosphate => 6,7-Dimethyl-8-(1-D-ribityl)lumazine + 2 Water + hydrogenphosphate  (cytosol)
   Genes: 1169276.3.1643_8.peg

3. riboflavin synthase, EC 2.5.1.9
   2 6,7-Dimethyl-8-(1-D-ribityl)lumazine => 4-(1-D-Ribitylamino)-5-aminouracil + Riboflavin  (cytosol)
   Genes: 1169276.3.1645_10.peg

4. Riboflavin Kinase, EC 2.7.1.26
   ATP + Riboflavin => ADP + FMN + proton  (cytosol)
   Genes: 1169276.3.1146_17_19.peg

5. FMN Adenylyltransferase, EC 2.7.7.2
   ATP + FMN + proton => Flavin adenine dinucleotide oxidized + Diphosphate  (cytosol)
   Genes: 1169276.3.1146_17_19.peg

6. FMN reductase, EC 1.5.1.29
   FMN + proton + Nicotinamide adenine dinucleotide - reduced => Reduced FMN + Nicotinamide adenine dinucleotide  (cytosol)
   Genes: WWQ_RS05475

7. diaminohydroxyphosphoribosylaminopryrimidine deaminase (25drapp), EC 3.5.4.26
   2,5-Diamino-6-(ribosylamino)-4-(3H)-pyrimidinone 5-phosphate + Water + proton => 5-Amino-6-(5-phosphoribosylamino)uracil + Ammonium  (cytosol)
   Genes: 1169276.3.1646_2_5.peg

8. 5-amino-6-(5-phosphoribosylamino)uracil reductase, EC 1.1.1.193
   5-Amino-6-(5-phosphoribosylamino)uracil + proton + Nicotinamide adenine dinucleotide phosphate - reduced => 5-Amino-6-(5-phosphoribitylamino)uracil + Nicotinamide adenine dinucleotide phosphate  (cytosol)
   Genes: 1169276.3.1646_2_5.peg

9. pyrimidine phosphatase, EC 3.1.3.-
   5-Amino-6-(5-phosphoribitylamino)uracil + Water => 4-(1-D-Ribitylamino)-5-aminouracil + hydrogenphosphate  (cytosol)
   Genes: 1169276.3.843.peg

10. Ferroxidase, EC 1.16.3.1
   4 Fe2+ + 4 proton + O2 => 4 Fe3+ + 2 Water  (cytosol)
   Genes: WWQ_RS14485

11. GTP cyclohydrolase II, EC 3.5.4.25
   GTP + 3 Water => 2,5-Diamino-6-hydroxy-4-(5-phosphoribosylamino)-pyrimidine + Formate + 2 proton + Diphosphate  (cytosol)
   Genes: 1169276.3.1644_6.peg

12. diaminohydroxyphosphoribosylaminopyrimidine deaminase, EC 3.5.4.26
   2,5-Diamino-6-hydroxy-4-(5-phosphoribosylamino)-pyrimidine + Water + proton => 5-Amino-6-(5-phosphoribosylamino)uracil + Ammonium  (cytosol)
   Genes: WWQ_RS12345 and WWQ_RS12345

13. GTP diphosphokinase, EC 2.7.6.5
   ATP + GTP => AMP + Guanosine 3-diphosphate 5-triphosphate + proton  (cytosol)
   Genes: WWQ_RS11670 or (WWQ_RS08580 or WWQ_RS16280)

14. 5-Nucleotidase (dTMP), EC 3.1.3.35, 3.1.3.5, 3.1.3.89
   Water + NMN => hydrogenphosphate + N-Ribosylnicotinamide  (cytosol)
   Genes: WWQ_RS17420